One subsystem of 498718.3 (emmamglass/ProbioticsAndWomensHealth), a genome-scale metabolic model of Slackia equolifaciens: 36 reactions and 15 genes.
The model file names no subsystems; reactions are grouped by the subsystem or pathway that their identifiers have in BiGG, VMH, KEGG or MetaCyc, so a group may be only a fragment of its pathway.
Gene identifiers with a prefix, such as aeq:AEQU_0443, appear to be sequence matches in KEGG and can belong to other species.

- R-3-hydroxypalmitoyl-acyl-carrierprotein- + NADP + 2 H+ <=> 3-oxohexadecanoyl-acp + NADPH in the cytosol. (3R)-3-Hydroxypalmitoyl-[acyl-carrier-protein]:NADP+ oxidoreductase (EC 1.1.1.100, 2.3.1.85, 2.3.1.86), encoded by aeq:AEQU_0443 or rgn:RGna_16070 or eyy:EGYY_15750 or arf:AR1Y2_1285.
- Myristoyl-ACP + Malonyl-acyl-carrierprotein- <=> CO2 + 3-oxohexadecanoyl-acp + ACP in the cytosol. 3-oxoacyl-[acyl-carrier-protein] synthase (EC 2.3.1.179, 2.3.1.180, 2.3.1.41), encoded by eyy:EGYY_19590.
- Octanoyl-ACP + H2O <=> octanoate + ACP + H+ in the cytosol. Fatty-Acyl-Acp Hydrolase (N-C8:0) (EC 3.1.2.-, 3.1.2.14), encoded by rto:RTO_14210.
- Decanoyl-ACP + H2O <=> Decanoate + H+ + ACP in the cytosol. Fatty-Acyl-Acp Hydrolase (N-C10:0) (EC 3.1.2.-, 3.1.2.14), encoded by rto:RTO_14210.
- Dodecanoyl-ACP + H2O <=> ddca + H+ + ACP in the cytosol. 3.1.2.21-RXN (EC 3.1.2.14), encoded by rto:RTO_14210.
- H+ + Malonyl-CoA + ACP <=> Malonyl-acyl-carrierprotein- + CoA in the cytosol. FabD (EC 2.3.1.39, 2.3.1.85, 2.3.1.86), encoded by eyy:EGYY_19610.
- Butyryl-ACP + Malonyl-acyl-carrierprotein- <=> CO2 + 3-Oxohexanoyl-[acp] + ACP in the cytosol. 3-oxo-hexanoyl-[acyl-carrier protein] synthase (EC 2.3.1.179, 2.3.1.180, 2.3.1.41), encoded by eyy:EGYY_19590.
- D-3-Hydroxyhexanoyl-[acp] + NADP <=> 3-Oxohexanoyl-[acp] + NADPH in the cytosol. 3-Hydroxyhexanoyl-[Acyl-Carrier Protein] Reductase (EC 1.1.1.100, 2.3.1.85, 2.3.1.86), encoded by aeq:AEQU_0443 or rgn:RGna_16070 or eyy:EGYY_15750 or arf:AR1Y2_1285.
- Octanoyl-ACP + Malonyl-acyl-carrierprotein- <=> CO2 + 3-oxodecanoyl-acp + ACP in the cytosol. 3-oxo-decanoyl-[acyl-carrier protein] synthase (EC 2.3.1.179, 2.3.1.180, 2.3.1.41), encoded by eyy:EGYY_19590.
- (R)-3-Hydroxydecanoyl-[acyl-carrier protein] + NADP <=> 3-oxodecanoyl-acp + NADPH + H+ in the cytosol. (3R)-3-Hydroxydecanoyl-[acyl-carrier-protein]:NADP+ oxidoreductase (EC 1.1.1.100, 2.3.1.85, 2.3.1.86), encoded by aeq:AEQU_0443 or rgn:RGna_16070 or eyy:EGYY_15750 or arf:AR1Y2_1285.
- Dodecanoyl-ACP + Malonyl-acyl-carrierprotein- <=> CO2 + 3-oxotetradecanoyl-acp + ACP in the cytosol. Beta-Ketoacyl-Acp Synthetase (EC 2.3.1.179, 2.3.1.180, 2.3.1.41), encoded by eyy:EGYY_19590.
- HMA + NADP <=> 3-oxotetradecanoyl-acp + NADPH in the cytosol. 3-Oxo-Meristoyl-[Acyl-Carrier Protein] Reductase (EC 1.1.1.100, 2.3.1.85, 2.3.1.86), encoded by aeq:AEQU_0443 or rgn:RGna_16070 or eyy:EGYY_15750 or arf:AR1Y2_1285.
- Hexanoyl-ACP + H+ + Malonyl-acyl-carrierprotein- <=> CO2 + 3-oxooctanoyl-acp + ACP in the cytosol. 3-oxo-octanoyl-[acyl-carrier protein] synthase (EC 2.3.1.179, 2.3.1.180, 2.3.1.41), encoded by eyy:EGYY_19590.
- (R)-3-Hydroxyoctanoyl-[acyl-carrier protein] + NADP <=> 3-oxooctanoyl-acp + NADPH + H+ in the cytosol. (3R)-3-Hydroxyoctanoyl-[acyl-carrier-protein]:NADP+ oxidoreductase (EC 1.1.1.100, 2.3.1.85, 2.3.1.86), encoded by aeq:AEQU_0443 or rgn:RGna_16070 or eyy:EGYY_15750 or arf:AR1Y2_1285.
- Acetyl-ACP + Malonyl-acyl-carrierprotein- <=> CO2 + Acetoacetyl-ACP + ACP in the cytosol. Acetoacetyl-[Acyl-Carrier Protein] Synthase (EC 2.3.1.179, 2.3.1.180, 2.3.1.41), encoded by eyy:EGYY_19590.
- (R)-3-Hydroxybutanoyl-[acyl-carrier protein] + NADP <=> Acetoacetyl-ACP + NADPH in the cytosol. (3R)-3-Hydroxybutanoyl-[acyl-carrier protein]:NADP+ oxidoreductase (EC 1.1.1.100, 2.3.1.85, 2.3.1.86), encoded by aeq:AEQU_0443 or rgn:RGna_16070 or eyy:EGYY_15750 or arf:AR1Y2_1285.
- Decanoyl-ACP + Malonyl-acyl-carrierprotein- <=> CO2 + 3-oxododecanoyl-acp + ACP in the cytosol. 3-oxo-dodecanoyl-[acyl-carrier protein] synthase (EC 2.3.1.179, 2.3.1.180, 2.3.1.41), encoded by eyy:EGYY_19590.
- D-3-Hydroxydodecanoyl-[acp] + NADP <=> 3-oxododecanoyl-acp + NADPH in the cytosol. 3-Oxo-Dodecanoyl-[Acyl-Carrier Protein] Reductase (EC 1.1.1.100, 2.3.1.85, 2.3.1.86), encoded by aeq:AEQU_0443 or rgn:RGna_16070 or eyy:EGYY_15750 or arf:AR1Y2_1285.
- hexadecanoyl-acp + H+ + Malonyl-acyl-carrierprotein- <=> 3-Oxostearoyl-[acp] + CO2 + ACP in the cytosol. 3-Oxoacyl-[Acyl-Carrier-Protein] Synthase Homolog (EC 2.3.1.-, 2.3.1.179, 2.3.1.41), encoded by eyy:EGYY_19590.
- CoA + H+ + hexadecanoyl-acp <=> Palmitoyl-CoA + ACP in the cytosol. [Acyl-Carrier-Protein] Acetyltransferase, no gene assigned.
- (R)-3-Hydroxyoctanoyl-[acyl-carrier protein] <=> (2E)-Octenoyl-[acp] + H2O in the cytosol. Fatty-Acid Synthase (EC 2.3.1.85, 2.3.1.86, 4.2.1.58), encoded by ccu:Ccur_11110.
- NAD + Octanoyl-ACP <=> NADH + H+ + (2E)-Octenoyl-[acp] in the cytosol. Trans Oct-2-Enoyl-[Acp] Reductase (EC 1.3.1.9, 2.3.1.86), encoded by ele:Elen_1989.
- D-3-Hydroxyhexanoyl-[acp] <=> (2E)-Hexenoyl-[acp] + H2O in the cytosol. Fatty-Acid Synthase (EC 2.3.1.85, 2.3.1.86, 4.2.1.58), encoded by ccu:Ccur_11110.
- NAD + Hexanoyl-ACP <=> NADH + H+ + (2E)-Hexenoyl-[acp] in the cytosol. Trans Hex-2-Enoyl-[Acp]-Reductase (EC 1.3.1.9, 2.3.1.86), encoded by ele:Elen_1989.
- (R)-3-Hydroxydecanoyl-[acyl-carrier protein] <=> (2E)-Decenoyl-[acp] + H2O + H+ in the cytosol. Fatty-Acid Synthase (EC 2.3.1.85, 2.3.1.86, 4.2.1.58), encoded by ccu:Ccur_11110.
- NAD + Decanoyl-ACP <=> NADH + 2 H+ + (2E)-Decenoyl-[acp] in the cytosol. 2enoyl-acp reductase (c10:0) (EC 1.3.1.9, 2.3.1.86), encoded by ele:Elen_1989.
- (R)-3-Hydroxybutanoyl-[acyl-carrier protein] <=> But-2-enoyl-[acyl-carrier protein] + H2O in the cytosol. Crotonoyl-[Acyl-Carrier-Protein] Hydratase (EC 4.2.1.58), encoded by ccu:Ccur_11110.
- NAD + Butyryl-ACP <=> NADH + 2 H+ + But-2-enoyl-[acyl-carrier protein] in the cytosol. 2enoyl-acp reductase (c4:0) (EC 1.3.1.9, 2.3.1.86), encoded by ele:Elen_1989.
- D-3-Hydroxydodecanoyl-[acp] <=> (2E)-Dodecenoyl-[acp] + H2O in the cytosol. Fatty-Acid Synthase (EC 2.3.1.85, 2.3.1.86, 4.2.1.58), encoded by ccu:Ccur_11110.
- NAD + Dodecanoyl-ACP <=> NADH + 2 H+ + (2E)-Dodecenoyl-[acp] in the cytosol. Trans Dodec-2-Enoyl-[Acp] Reductase (EC 1.3.1.9, 2.3.1.86), encoded by ele:Elen_1989.
- HMA <=> (2E)-Tetradecenoyl-[acp] + H2O in the cytosol. Fatty-Acid Synthase (EC 2.3.1.85, 2.3.1.86, 4.2.1.59), encoded by ccu:Ccur_11110.
- NAD + Myristoyl-ACP <=> NADH + 2 H+ + (2E)-Tetradecenoyl-[acp] in the cytosol. C-acyltransferase(decarboxylating, oxoacyl- and enoyl-reducing) (EC 1.3.1.9, 2.3.1.86), encoded by ele:Elen_1989.
- 2 H+ + R-3-hydroxypalmitoyl-acyl-carrierprotein- <=> (2E)-Hexadecenoyl-[acp] + H2O in the cytosol. Fatty-Acid Synthase (EC 2.3.1.85, 2.3.1.86, 4.2.1.61), encoded by ccu:Ccur_11110.
- NAD + hexadecanoyl-acp <=> NADH + H+ + (2E)-Hexadecenoyl-[acp] in the cytosol. 2enoyl-acp reductase (c16:0) (EC 1.3.1.9, 2.3.1.86), encoded by ele:Elen_1989.
- Palmitate + ATP + CoA => PPi + AMP + H+ + Palmitoyl-CoA in the cytosol. Acyl-Coenzyme A Ligase (EC 6.2.1.3), encoded by ele:Elen_2879 or eyy:EGYY_03190 or bgm:CAL15_20670 or rca:Rcas_1775.
- ATP + Acetyl-CoA + H2CO3 => ADP + Phosphate + H+ + Malonyl-CoA in the cytosol. ACCOACr (EC 6.4.1.2), encoded by shi:Shel_07980 or lfr:LC40_0226.

Genes: aeq:AEQU_0443, rgn:RGna_16070, eyy:EGYY_15750, arf:AR1Y2_1285, ccu:Ccur_11110, rto:RTO_14210, ele:Elen_2879, eyy:EGYY_03190, bgm:CAL15_20670, rca:Rcas_1775, shi:Shel_07980, lfr:LC40_0226, eyy:EGYY_19610, eyy:EGYY_19590, ele:Elen_1989

Subsystem: Fatty acid biosynthesis